One subsystem of H. lacustris strain nies (asaldivar93/haematococcus_lacustris), a genome-scale metabolic model of an organism or community that the file does not name: 13 reactions and 1 gene.

1. beta-carotene 15,15'-monooxygenase, EC 1.13.11.63, 1.14.99.36
   beta-Carotene + O2 -> 2 all-trans-Retinal  (chloroplast)
   Genes: GFH10157.1

2. 11-cis-retinol:NAD oxidoreductase, EC 1.1.1.315
   H+ + NADH + 11-cis-Retinal <-> NAD+ + 11-cis-Retinol  (chloroplast)

3. palmitoyl-CoA:retinol O-acyltransferase (cis-retinol), EC 2.3.1.76
   Palmitoyl-CoA (n-C16:0CoA) + 11-cis-Retinol -> CoA + 11-cis-Retinyl palmitate  (chloroplast)

4. 11-cis-retinol:NADP oxidoreductase, EC 1.1.1.-
   H+ + NADPH + 11-cis-Retinal -> NADP+ + 11-cis-Retinol  (chloroplast)

5. acetyl-CoA:retinol O-acyltransferase
   Acetyl-CoA + all-trans-Retinol -> CoA + all-trans-Retinyl acetate  (chloroplast)

6. all-trans-retinyl ester isomerohydrolase (acetate-utilizing)
   H2O + all-trans-Retinyl acetate -> Acetate + H+ + 11-cis-Retinol  (chloroplast)
   Genes: GFH10157.1

7. palmitoyl-CoA:retinol O-acyltransferase (trans-retinol), EC 2.3.1.76
   Palmitoyl-CoA (n-C16:0CoA) + all-trans-Retinol -> CoA + all-trans-Retinyl palmitate  (chloroplast)

8. all-trans-retinyl ester isomerohydrolase (palmitate-utilizing)
   H2O + all-trans-Retinyl palmitate -> H+ + Hexadecanoate (n-C16:0) + 11-cis-Retinol  (chloroplast)
   Genes: GFH10157.1

9. rhodopsin retinyltransferase (spontaneous)
   11-cis-Retinal -> Rhodopsin  (chloroplast)

10. rhodopsin photoisomerase (spontaneous, light-requiring)
   Rhodopsin + 1.6 Photon (451 to 526 nm, blue/green) -> Bathorhodopsin  (chloroplast)

11. bathorhodopsin isomerase (spontaneous)
   Bathorhodopsin -> Lumirhodopsin  (chloroplast)

12. lumirhodopsin isomerase (spontaneous)
   Lumirhodopsin -> Metarhodopsin  (chloroplast)

13. metarhodopsin hydrolase (spontaneous)
   Metarhodopsin -> all-trans-Retinal  (chloroplast)

Subsystem: G_Retinol metabolism